One subsystem of SRR9206137.asm1 (Gibbons-Lab/2021_microbiome_course_data), a genome-scale metabolic model of an organism or community that the file does not name: 6 reactions and 11 genes.
The model file names no subsystems; reactions are grouped by the subsystem or pathway that their identifiers have in BiGG, VMH, KEGG or MetaCyc, so a group may be only a fragment of its pathway.

- Dihydroxyacetone phosphate => Methylglyoxal + Phosphate in the cytosol. Methylglyoxal synthase (EC 4.2.3.3), encoded by k141_134_47 (can also be spontaneous).
- H+ + Methylglyoxal + Nicotinamide adenine dinucleotide phosphate - reduced => Acetol cytosol + Nicotinamide adenine dinucleotide phosphate in the cytosol. Aldose reductase (methylglyoxal) (EC 1.1.1.-), encoded by k141_100_8 or k141_101_36 or k141_105_113 or k141_154_35 or k141_154_38 or k141_65_66 or k141_74_47.
- H+ + Methylglyoxal + Nicotinamide adenine dinucleotide - reduced => D-Lactaldehyde + Nicotinamide adenine dinucleotide in the cytosol. D-Lactaldehyde:NAD+ 1-oxidoreductase (EC 1.1.1.78, 1.1.1.79), encoded by k141_154_35.
- H+ + D-Lactaldehyde + Nicotinamide adenine dinucleotide - reduced <=> (R)-Propane-1,2-diol + Nicotinamide adenine dinucleotide in the cytosol. Lacaldehyde reductase (R-propane-1,2-diol forming) (EC 1.1.1.77), encoded by k141_154_35 or k141_91_66.
- Reduced glutathione + Methylglyoxal => (R)-S-Lactoylglutathione in the cytosol. Lactoylglutathione lyase (EC 4.4.1.5), encoded by k141_7_35.
- H2O + (R)-S-Lactoylglutathione => Reduced glutathione + H+ + D-Lactate in the cytosol. Hydroxyacylglutathione hydrolase (EC 3.1.2.6), encoded by k141_29_84.

Genes: k141_100_8, k141_101_36, k141_105_113, k141_154_35, k141_154_38, k141_65_66, k141_74_47, k141_29_84, k141_91_66, k141_7_35, k141_134_47

Subsystem: Methylglyoxal Metabolism